One subsystem of SRR9206149.asm1 (Gibbons-Lab/2021_microbiome_course_data), a genome-scale metabolic model of an organism or community that the file does not name: 20 reactions and 25 genes.
The model file names no subsystems; reactions are grouped by the subsystem or pathway that their identifiers have in BiGG, VMH, KEGG or MetaCyc, so a group may be only a fragment of its pathway.

1. AADb
   Acetate + ATP <-> Acetyl-adenylate + Diphosphate  (cytosol)
   Genes: k141_48_35

2. AADa
   Acetyl-adenylate + Coenzyme A <-> Acetyl-CoA + AMP  (cytosol)
   Genes: k141_48_35

3. Acetaldehyde dehydrogenase (acetylating), EC 1.2.1.10
   Acetaldehyde + Coenzyme A + Nicotinamide adenine dinucleotide <-> Acetyl-CoA + H+ + Nicotinamide adenine dinucleotide - reduced  (cytosol)
   Genes: k141_48_22

4. Phosphotransacetylase, EC 2.3.1.8
   Acetyl-CoA + Phosphate <-> Acetyl phosphate + Coenzyme A  (cytosol)
   Genes: k141_102_8 or k141_109_187

5. Acetate kinase, EC 2.7.2.1, 2.7.2.15
   Acetate + ATP <-> Acetyl phosphate + ADP  (cytosol)
   Genes: k141_109_188 or k141_128_103

6. Succinyl-CoA:acetate CoA transferase, EC 2.8.3.18
   Acetate + Succinyl-CoA <-> Acetyl-CoA + Succinate  (cytosol)
   Genes: k141_108_79

7. 2-alpha-Hydroxyethylthiamine diphosphate lipoamide
   Hydroxy ethyl Thiamin diphosphate + Lipoamide <-> S-Acetyldihydrolipoamide + Thiamine diphosphate  (cytosol)
   Genes: k141_38_30

8. Acetyl-CoA synthetase, EC 6.2.1.1
   Acetate + ATP + Coenzyme A -> Acetyl-CoA + AMP + Diphosphate  (cytosol)
   Genes: k141_48_35

9. Aldose reductase (acetol)
   Acetol cytosol + H+ + Nicotinamide adenine dinucleotide phosphate - reduced -> (S)-Propane-1,2-diol + Nicotinamide adenine dinucleotide phosphate  (cytosol)
   Genes: k141_49_128

10. D-Lactaldehyde NAD+ oxidoreductase (glutathione-formylating)
   Reduced glutathione + D-Lactaldehyde + Nicotinamide adenine dinucleotide <-> H+ + (R)-S-Lactoylglutathione + Nicotinamide adenine dinucleotide - reduced  (cytosol)

11. Lactate racemase, EC 5.1.2.1
   L-Lactate <-> D-Lactate  (cytosol)

12. D-lactate dehydrogenase, EC 1.1.1.28
   D-Lactate + Nicotinamide adenine dinucleotide <-> H+ + Nicotinamide adenine dinucleotide - reduced + Pyruvate  (cytosol)
   Genes: k141_139_64 or k141_152_57

13. Pyruvate formate lyase, EC 2.3.1.54
   Coenzyme A + Pyruvate -> Acetyl-CoA + Formate  (cytosol)
   Genes: k141_112_144 or k141_88_17 or (k141_112_144 and k141_112_145) or (k141_88_17 and k141_88_18)

14. Pyruvate flavodoxin oxidoreductase, EC 1.2.7.-, 1.2.7.1
   Coenzyme A + Flavodoxin (oxidized) - obsolete + H+ + Pyruvate -> Acetyl-CoA + CO2 + Flavodoxin (reduced) - obsolete  (cytosol)
   Genes: (k141_15_31 and k141_27_3) or (k141_27_3 and k141_38_31)

15. Pyruvate oxidase
   H+ + O2 + Phosphate + Pyruvate -> Acetyl phosphate + CO2 + Hydrogen peroxide  (cytosol)
   Genes: k141_32_42

16. Sodium transport out via ABC system, EC 3.6.3.15, 3.6.3.7
   ATP [cytosol] + H2O [cytosol] + Sodium [cytosol] -> ADP [cytosol] + H+ [cytosol] + Sodium [extracellular space] + Phosphate [cytosol]
   Genes: k141_64_257 or (k141_12_34 and k141_12_35)

17. Oxaloacetate decarboxylase, EC 1.1.1.38, 1.1.1.40, 4.1.1.3
   H+ + Oxaloacetate -> CO2 + Pyruvate  (cytosol)
   Genes: k141_102_8 or k141_122_30

18. Oxaloacetate decarboxylase sodium pump
   H+ [cytosol] + 2 Sodium [cytosol] + Oxaloacetate [cytosol] -> CO2 [cytosol] + 2 Sodium [periplasm] + Pyruvate [cytosol]
   Genes: k141_107_24 and k141_122_30

19. Alcohol dehydrogenase  reverse rxn  acetaldehyde   ethanol, EC 1.1.1.1, 1.1.1.71
   Acetaldehyde + H+ + Nicotinamide adenine dinucleotide - reduced <-> Ethanol + Nicotinamide adenine dinucleotide  (cytosol)
   Genes: k141_123_4 or k141_48_22

20. Alcohol dehydrogenase (ethanol), EC 1.1.1.1, 1.1.1.71
   Ethanol + Nicotinamide adenine dinucleotide <-> Acetaldehyde + H+ + Nicotinamide adenine dinucleotide - reduced  (cytosol)
   Genes: k141_123_4 or k141_48_22

Subsystem: Pyruvate metabolism